AGORA2 Escherichia coli MP021552 7: Aminosugar metabolism
Organism: Escherichia coli MP021552 7
18 reactions and 33 genes.

- N-acetylneuraminate => N-acetyl-D-mannosamine + Pyruvate in the cytosol. N-Acetylneuraminate lyase (EC 4.1.3.3), encoded by (ECMP0215527_RS21500 or WP_000224714.1) or (WP_000224714.1 or ECMP0215527_RS21500). Rhea 23299; KEGG R01811; MetaNetX MNXR95296.
- N-acetyl-D-mannosamine + ATP => N-acetyl-D-mannosamine 6-phosphate(2-) + ADP + H+ in the cytosol. N-Acetyl-D-Mannosamine Kinase (EC 2.7.1.60), encoded by WP_000209025.1 or ECMP0215527_RS21485. Rhea 25256; KEGG R02705; MetaNetX MNXR95805.
- N-acetyl-D-mannosamine 6-phosphate(2-) <=> N-acetyl-D-glucosamine 6-phosphate(2-) in the cytosol. N-acetylmannosamine 6-phosphate epimerase (EC 5.1.3.9), encoded by ECMP0215527_RS21490. MetaNetX MNXR81674.
- N-acetyl-D-glucosamine 6-phosphate(2-) <=> N-Acetyl-D-glucosamine 1-phosphate in the cytosol. Phosphoacetylglucosamine Mutase (EC 5.4.2.3), encoded by WP_000816471.1 or WP_001679691.1 or ECMP0215527_RS28145. MetaNetX MNXR95250.
- N-Acetyl-D-glucosamine 1-phosphate + H+ + UTP => Diphosphate + UDP-N-acetyl-alpha-D-glucosamine(2-) in the cytosol. UDP-N-Acetylglucosamine Diphosphorylase (EC 2.7.7.23), encoded by 1116132.3.4826_5_4.peg. MetaNetX MNXR105033.
- UDP-N-acetyl-alpha-D-glucosamine(2-) <=> UDP-N-acetyl-D-mannosamine in the cytosol. UDP-N-acetylglucosamine 2-epimerase (EC 5.1.3.14), encoded by WP_024197844.1 or ECMP0215527_RS00565 or WP_000866670.1 or ECMP0215527_RS24615. MetaNetX MNXR55976.
- H2O + 2 NAD+ + UDP-N-acetyl-D-mannosamine => 3 H+ + 2 NADH + UDP-N-acetyl-D-mannosaminouronate in the cytosol. UDP-N-acetyl-D-mannosamine oxidoreductase (EC 1.1.1.336), encoded by WP_000006621.1 or ECMP0215527_RS24620. MetaNetX MNXR55975.
- H2O + UDP-N-acetyl-alpha-D-glucosamine(2-) <=> N-acetyl-D-mannosamine + H+ + UDP in the cytosol. UDP-N-acetyl-D-glucosamine 2-epimerase (Hydrolysis) (EC 3.2.1.183, 5.1.3.14, 5.1.3.7), encoded by ECMP0215527_RS00565 or WP_000866670.1 or WP_024197844.1 or ECMP0215527_RS24615. KEGG R00414; MetaNetX MNXR105025.
- N-acetyl-D-mannosamine + phosphate <=> N-acetyl-D-mannosamine 6-phosphate(2-) + H2O in the cytosol. N-Acetyl-D-mannosamine 6-phosphate hydrolase, encoded by WP_001299673.1.
- UDP-N-acetyl-alpha-D-glucosamine(2-) <=> UDP-N-acetyl-D-galactosamine(2-) in the cytosol. UDP-N-Acetylglucosamine 4-Epimerase (EC 5.1.3.7), encoded by ECMP0215527_RS07020 or (ECMP0215527_RS07020 or WP_001265438.1 or ECMP0215527_RS15030). MetaNetX MNXR55978.
- (R)-3-Hydroxytetradecanoyl-[acyl-carrier protein] + UDP-N-acetyl-alpha-D-glucosamine(2-) <=> acyl carrier protein + UDP-3-O-(3-hydroxytetradecanoyl)-N-acetylglucosamine in the cytosol. UDP-N-acetylglucosamine acyltransferase (EC 2.3.1.129), encoded by ECMP0215527_RS04095 or WP_000565966.1. MetaNetX MNXR38095.
- Phosphoenolpyruvate + UDP-N-acetyl-alpha-D-glucosamine(2-) <=> phosphate + UDP-N-acetyl-3-O-(1-carboxyvinyl)-D-glucosamine in the cytosol. UDP-N-acetylglucosamine 1-carboxyvinyltransferase (EC 2.5.1.7), encoded by ECMP0215527_RS21350 or WP_001478454.1. MetaNetX MNXR55980.
- N-acetyl-D-glucosamine 6-phosphate(2-) + H2O => Acetate + D-Glucosamine 6-phosphate in the cytosol. N-Acetylglucosamine-6-Phosphate Deacetylase (EC 3.5.1.25), encoded by WP_000271153.1 or WP_001324244.1 or ECMP0215527_RS06545. Rhea 22939; KEGG R02059; MetaNetX MNXR95528.
- D-Glucosamine 6-phosphate + H2O => D-Fructose 6-phosphate + Ammonium in the cytosol. Glucosamine-6-Phosphate Deaminase (EC 3.5.99.6), encoded by ECMP0215527_RS06550 or WP_000766900.1 or WP_001591507.1. Rhea 12175; KEGG R00765; MetaNetX MNXR99905.
- D-Fructose 6-phosphate + L-glutamine => D-Glucosamine 6-phosphate + L-glutamate in the cytosol. Glutamine-Fructose-6-Phosphate Transaminase (EC 2.6.1.16), encoded by 1116132.3.4825.peg. MetaNetX MNXR100107.
- N,N-diacetylchitobiose + H2O <=> 2 N-acetyl-D-glucosamine in the cytosol. Hexosaminidase (EC 3.2.1.52), encoded by WP_000529332.1. MetaNetX MNXR5635.
- UDP-glucosamine <=> UDP-galactosamine in the cytosol. UDPglucosamine 4-epimerase, encoded by WP_001265438.1 or ECMP0215527_RS07020 or ECMP0215527_RS15030.
- ATP + D-Glucosamine => ADP + D-Glucosamine 6-phosphate + H+ in the cytosol. Hexokinase (D-Glucosamine:ATP) (EC 2.7.1.1, 2.7.1.8), encoded by WP_001208134.1 or ECMP0215527_RS15670. Rhea 10951; KEGG R01961; MetaNetX MNXR100613.

Genes: WP_000816471.1, WP_001679691.1, ECMP0215527_RS28145, ECMP0215527_RS21500, WP_000224714.1, WP_000271153.1, WP_001324244.1, ECMP0215527_RS06545, WP_000529332.1, ECMP0215527_RS21490, WP_000209025.1, ECMP0215527_RS21485, WP_001299673.1, WP_001265438.1, ECMP0215527_RS07020, ECMP0215527_RS15030, ECMP0215527_RS06550, WP_000766900.1, WP_001591507.1, 1116132.3.4825.peg, WP_001208134.1, ECMP0215527_RS15670, WP_000006621.1, ECMP0215527_RS24620, WP_024197844.1, ECMP0215527_RS00565, WP_000866670.1, ECMP0215527_RS24615, ECMP0215527_RS04095, WP_000565966.1, ECMP0215527_RS21350, WP_001478454.1, 1116132.3.4826_5_4.peg